One subsystem of Path2Models BMID000000142158, a genome-scale metabolic model of Meiothermus ruber (strain ATCC 35948 / DSM 1279 / VKM B-1258 / 21): 6 reactions and 9 genes.
The model assigns no subsystems; reactions are grouped by the KEGG pathway of their KEGG reaction, so a group may be only a fragment of its pathway. Arrows are two-way because the pipeline did not curate directions.

reaction | equation | compartment | EC | gene rule | PMID
D-tagatose 1,6-bisphosphate D-glyceraldehyde-3-phosphate-lyase (glycerone-phosphate-forming) | D-tagatose 1,6-bisphosphate <=> D-glyceraldehyde 3-phosphate + glycerone phosphate | intracellular | 4.1.2.40 | MetaCyc_GI6U_774_MONOMER or MetaCyc_GI6U_1305_MONOMER or MetaCyc_GI6U_2499_MONOMER | -
N-acetyl-D-galactosamine 6-phosphate amidohydrolase | H2O + N-acetyl-D-galactosamine 6-phosphate <=> acetate + D-galactosamine 6-phosphate | intracellular | 3.5.1.25 | MetaCyc_GI6U_428_MONOMER | -
UDP-glucose 4-epimerase | UDP-D-glucose(2-) <=> UDP-alpha-D-galactose | intracellular | 5.1.3.2 | MetaCyc_GI6U_2185_MONOMER | -
UDP-D-galactopyranose furanomutase | UDP-alpha-D-galactose <=> UDP-alpha-D-galactofuranose | intracellular | 5.4.99.9 | MetaCyc_GI6U_2068_MONOMER | -
UDP-glucose:alpha-D-galactose-1-phosphate uridylyltransferase | alpha-D-galactose 1-phosphate(2-) + UDP-D-glucose(2-) <=> alpha-D-glucose 1-phosphate(2-) + UDP-alpha-D-galactose | intracellular | 2.7.7.12 | MetaCyc_GI6U_2861_MONOMER | -
alpha-D-Glucose 1-phosphate 1,6-phosphomutase | alpha-D-glucose 6-phosphate(2-) <=> alpha-D-glucose 1-phosphate(2-) | intracellular | 5.4.2.10, 5.4.2.2, 5.4.2.5, 5.4.2.6, 5.4.2.8 | MetaCyc_GI6U_1942_MONOMER or MetaCyc_GI6U_2096_MONOMER | -

Subsystem: Galactose metabolism